Tyrosine metabolism in Salmonella enterica subsp enterica serovar Enteritidis str 648902 6 8
Subsystem of AGORA2 Salmonella enterica subsp enterica serovar Enteritidis str 648902 6 8, a genome-scale metabolic model of Salmonella enterica subsp enterica serovar Enteritidis str 648902 6 8, version 2.01. It holds 23 reactions and 36 genes.

1. 3, 4-Dihydroxyphenylethyleneglycol:NAD+ Oxidoreductase (34DHOXPEGOX), EC 1.1.1.1
   3,4-Dihydroxymandelaldehyde + H+ + NADH <=> 3,4-Dihydroxyphenylethyleneglycol + NAD+  (cytosol)
   Genes: SEEE0268_RS45220 or WP_000152558.1 or WP_000864924.1 or SEEE0268_RS40405 or SEEE0268_RS39415 or WP_000645184.1
   Rhea 31150; KEGG R04880; MetaNetX MNXR94833

2. 3-Hydroxyphenylacetate,NADH:oxygen oxidoreductase (3-hydroxylating) (3HPHACOX), EC 1.14.13.3
   3-Hydroxyphenylacetate + H+ + NADH + O2 => (3,4-dihydroxyphenyl)acetate + H2O + NAD+  (cytosol)
   Genes: SEEE0268_RS42885
   MetaNetX MNXR15304

3. 3,4-dihydroxyphenylacetate 2,3-dioxygenase (DHPDO), EC 1.13.11.15
   (3,4-dihydroxyphenyl)acetate + O2 => 5-Carboxymethyl-2-hydroxymuconate semialdehyde + H+  (cytosol)
   Genes: (SEEE0268_RS42865 or WP_000516978.1) or (SEEE0268_RS42865 or WP_000516978.1)
   MetaNetX MNXR56777

4. 4 carboxy 2 hydroxymuconate 6 semialdehyde dehydrogenase (4C2HM6SADH), EC 1.1.1.312
   5-Carboxymethyl-2-hydroxymuconate semialdehyde + H2O + NAD+ => 5-Carboxymethyl-2-hydroxymuconate + 2 H+ + NADH  (cytosol)
   Genes: SEEE0268_RS42870 or WP_000723529.1
   MetaNetX MNXR56603

5. 5 carboxymethyl 2 hydroxymuconate delta isomerase (5CM2HMUDI), EC 5.3.3.10
   5-Carboxymethyl-2-hydroxymuconate <=> 5-Carboxy-2-oxohept-3-enedioate  (cytosol)
   Genes: SEEE0268_RS42860
   MetaNetX MNXR81415

6. 5 carboxy 2 oxohept 3 enedioate decarboxylation (5C2O3EDDC), EC 4.1.1.68
   5-Carboxy-2-oxohept-3-enedioate + H+ => 2-Hydroxyhepta-2-4-dienedioate + CO2  (cytosol)
   Genes: SEEE0268_RS42875
   MetaNetX MNXR85217

7. 2-hydroxyhepta-2,4-diene-1,7-dioate isomerase (HHDDI), EC 4.1.1.68
   2-Hydroxyhepta-2-4-dienedioate <=> 2-Oxohept-3-ene-1,7-dioate  (cytosol)
   Genes: WP_000679210.1 or SEEE0268_RS42875
   MetaNetX MNXR85184

8. 2-oxo-hept-3-ene-1,7-dioate hydratase (OHEDH), EC 4.2.1.-
   2-Oxohept-3-ene-1,7-dioate + H2O => 2,4-Dihydroxyhept-2-enedioate  (cytosol)
   Genes: WP_000884796.1 or SEEE0268_RS42855
   MetaNetX MNXR83522

9. 2,4-dihydroxyhept-2-ene-1,7-dioic acid aldolase (DHEDAA), EC 4.1.2.52
   2,4-Dihydroxyhept-2-enedioate => Pyruvate + Succinic semialdehyde  (cytosol)
   Genes: SEEE0268_RS42850
   MetaNetX MNXR59271

10. 4- (2-Aminoethyl)-1, 2-Benzenediol:Oxygen Oxidoreductase (Deaminating) (Flavin-Containing) (42A12BOOX), EC 1.4.3.21, 1.4.3.4, 1.4.9.2, 1.4.99.4
   Dopamine + H2O + O2 => 3,4-Dihydroxyphenylacetaldehyde + Hydrogen peroxide + Ammonium  (cytosol)
   Genes: WP_001094307.1
   Rhea 27949; KEGG R04300; MetaNetX MNXR94989

11. Gentisate:oxygen 1,2-oxidoreductase (decyclizing) (GNSTOR)
   2,5-dihydroxybenzoate + O2 <=> H+ + Maleylpyruvate  (cytosol)
   Genes: WP_000273022.1 or SEEE0268_RS26680

12. 3-Maleylpyruvate cis-trans-isomerase (MPTI)
   Maleylpyruvate <=> 3-Fumarylpyruvate  (cytosol)
   Genes: WP_000969434.1 or WP_000861341.1

13. Arogenate dehydrogenase (NAD+) (L_AROND), EC 1.3.1.43
   L-Arogenate + NAD+ <=> CO2 + NADH + L-tyrosine  (cytosol)
   Genes: 984225.3.4209_10_23.peg
   MetaNetX MNXR7251

14. 2-iminoacetate synthase (2IMZS)
   S-Adenosyl-L-methionine + NADPH + L-tyrosine <=> 5-Deoxyadenosine + H+ + Iminoglycine + L-methionine + NADP+ + p-Cresol  (cytosol)
   Genes: 984225.3.2100.peg

15. Tyrosine Transaminase (TYRTA), EC 2.6.1.1, 2.6.1.5, 2.6.1.57, 2.6.1.9
   2-Oxoglutarate + L-tyrosine <=> 3-(4-hydroxyphenyl)pyruvate + L-glutamate  (cytosol)
   Genes: 984225.3.1940_21.peg or 984225.3.316_20.peg or 984225.3.3196_21.peg or 984225.3.3241_21.peg or 984225.3.3242_21.peg or 984225.3.4021_21.peg or 984225.3.4100_21.peg or 984225.3.4695_16.peg
   KEGG R00734; MetaNetX MNXR105000

16. 4-Hydroxyphenylpyruvate:oxygen oxidoreductase (decarboxylating) (34HPPORdc)
   2 3-(4-hydroxyphenyl)pyruvate + O2 => 2 4-hydroxyphenylacetate + 2 CO2  (cytosol)
   Genes: WP_000815308.1

17. 4-hydroxyphenylacetate,nadh[c]:oxygen oxidoreductase (3-hydroxylating) (4HP34DHPD), EC 1.14.13.3
   4-hydroxyphenylacetate + H+ + NADH + O2 => (3,4-dihydroxyphenyl)acetate + H2O + NAD+  (cytosol)
   Genes: SEEE0268_RS42885
   MetaNetX MNXR72011

18. Methylamine Oxidase (MAOX), EC 1.4.3.6
   H2O + methylammonium + O2 => formaldehyde + Hydrogen peroxide + Ammonium  (cytosol)
   Genes: WP_001094307.1
   MetaNetX MNXR101406

19. prephenate dehydrogenase (PPND), EC 1.3.1.12
   NAD+ + Prephenate => 3-(4-hydroxyphenyl)pyruvate + CO2 + NADH  (cytosol)
   Genes: 984225.3.4209_10_23.peg
   MetaNetX MNXR4402

20. PrephenateNADP+ oxidoreductase(decarboxylating) (PPND2), EC 1.3.1.13
   NADP+ + Prephenate => 3-(4-hydroxyphenyl)pyruvate + CO2 + NADPH  (cytosol)
   Genes: SEEE0268_RS44055
   MetaNetX MNXR4403

21. ATP:[protein]-L-tyrosine O-phosphotransferase (receptor-type) (PTPT)
   ATP + H+ + Protein tyrosine <=> Protein Tyrosine Phosphate + ADP  (cytosol)
   Genes: WP_001145332.1

22. Catechol O-Methyltransferase (RE2124C), EC 2.1.1.6
   S-Adenosyl-L-methionine + Tyramine => N-methyltyraminium + S-Adenosyl-L-homocysteine + H+  (cytosol)
   Genes: SEEE0268_RS29925
   MetaNetX MNXR7608

23. Tyramine:Oxygen Oxidoreductase (Deaminating) (Flavin-Containing) (Cytosol) (TYROXDAc), EC 1.4.3.21, 1.4.3.4, 1.4.9.2, 1.4.99.4
   H2O + O2 + Tyramine => (4-hydroxyphenyl)acetaldehyde + Hydrogen peroxide + Ammonium  (cytosol)
   Genes: WP_001094307.1
   KEGG R02382; MetaNetX MNXR104996